Terpenoid backbone biosynthesis - Staphylococcus aureus MS4
KEGG pathway sams00900
Organism: Staphylococcus aureus MS4 (Prokaryotes > Bacteria > Bacilli > Staphylococcus)
Derived from the reference map by orthology, which does not show that the pathway is active here.
Class: Metabolism > Metabolism of terpenoids and polyketides

Terpenoids, also known as isoprenoids, are a large class of natural products consisting of isoprene (C5) units. There are two biosynthetic pathways, the mevalonate pathway and the non-mevalonate pathway or the MEP/DOXP pathway, for the terpenoid building blocks: isopentenyl diphosphate (IPP) and dimethylallyl diphosphate (DMAPP). The action of prenyltransferases then generates higher-order building blocks: geranyl diphosphate (GPP), farsenyl diphosphate (FPP), and geranylgeranyl diphosphate (GGPP), which are the precursors of monoterpenoids (C10), sesquiterpenoids (C15), and diterpenoids (C20), respectively. Condensation of these building blocks gives rise to the precursors of sterols (C30) and carotenoids (C40). The MEP/DOXP pathway is absent in higher animals and fungi, but in green plants the MEP/DOXP and mevalonate pathways co-exist in separate cellular compartments. The MEP/DOXP pathway, operating in the plastids, is responsible for the formation of essential oil monoterpenes and linalyl acetate, some sesquiterpenes, diterpenes, and carotenoids and phytol. The mevalonate pathway, operating in the cytosol, gives rise to triterpenes, sterols, and most sesquiterpenes.

## C10-C20 isoprenoid biosynthesis, bacteria (module M00364, complete in this genome)
1) Dimethylallyl diphosphate + Isopentenyl diphosphate => Geranyl diphosphate. Dimethylallyl diphosphate + Isopentenyl diphosphate <=> Diphosphate + Geranyl diphosphate (R01658, EC 2.5.1.1). Catalysed by geranylgeranyl diphosphate synthase, type II: NI36_08215.
2) Geranyl diphosphate + Isopentenyl diphosphate => trans,trans-Farnesyl diphosphate. Geranyl diphosphate + Isopentenyl diphosphate <=> Diphosphate + trans,trans-Farnesyl diphosphate (R02003, EC 2.5.1.10). Catalysed by geranylgeranyl diphosphate synthase, type II: NI36_08215.
3) trans,trans-Farnesyl diphosphate + Isopentenyl diphosphate => Geranylgeranyl diphosphate. trans,trans-Farnesyl diphosphate + Isopentenyl diphosphate <=> Diphosphate + Geranylgeranyl diphosphate (R02061, EC 2.5.1.29). Catalysed by geranylgeranyl diphosphate synthase, type II: NI36_08215.

## C5 isoprenoid biosynthesis, mevalonate pathway (module M00095, partly present)
1) Acetyl-CoA <=> Acetoacetyl-CoA. 2 Acetyl-CoA <=> CoA + Acetoacetyl-CoA (R00238, EC 2.3.1.9). Catalysed by acetyl-CoA C-acetyltransferase: NI36_01680, NI36_02865.
2) Acetoacetyl-CoA + Acetyl-CoA => (S)-3-Hydroxy-3-methylglutaryl-CoA. (S)-3-Hydroxy-3-methylglutaryl-CoA + CoA <=> Acetyl-CoA + H2O + Acetoacetyl-CoA (R01978, EC 2.3.3.10). Catalysed by hydroxymethylglutaryl-CoA synthase: NI36_12730.
3) (S)-3-Hydroxy-3-methylglutaryl-CoA => (R)-Mevalonate. Reaction R02082. No gene is listed for this step.
4) (R)-Mevalonate => (R)-5-Phosphomevalonate. ATP + (R)-Mevalonate <=> ADP + (R)-5-Phosphomevalonate (R02245, EC 2.7.1.36). Catalysed by mevalonate kinase: NI36_02940.
5) (R)-5-Phosphomevalonate => (R)-5-Diphosphomevalonate. ATP + (R)-5-Phosphomevalonate <=> ADP + (R)-5-Diphosphomevalonate (R03245, EC 2.7.4.2). Catalysed by phosphomevalonate kinase: NI36_02950.
6) (R)-5-Diphosphomevalonate => Isopentenyl diphosphate. ATP + (R)-5-Diphosphomevalonate <=> ADP + Orthophosphate + Isopentenyl diphosphate + CO2 (R01121, EC 4.1.1.33). Catalysed by diphosphomevalonate decarboxylase: NI36_02945.
7) Isopentenyl diphosphate <=> Dimethylallyl diphosphate (R01123, EC 5.3.3.2). Catalysed by isopentenyl-diphosphate Delta-isomerase: NI36_11585.

## Further reactions
* (S)-3-Hydroxy-3-methylglutaryl-CoA <=> (R)-Mevalonate. (R)-Mevalonate + CoA + 2 NAD+ <=> (S)-3-Hydroxy-3-methylglutaryl-CoA + 2 NADH + 2 H+ (R02081, EC 1.1.1.88). Catalysed by hydroxymethylglutaryl-CoA reductase: NI36_12725.
* 4-(Cytidine 5'-diphospho)-2-C-methyl-D-erythritol => 2-Phospho-4-(cytidine 5'-diphospho)-2-C-methyl-D-erythritol. 4-(Cytidine 5'-diphospho)-2-C-methyl-D-erythritol + ATP <=> 2-Phospho-4-(cytidine 5'-diphospho)-2-C-methyl-D-erythritol + ADP (R05634, EC 2.7.1.148). Catalysed by 4-diphosphocytidyl-2-C-methyl-D-erythritol kinase: ipk (NI36_02360).
* trans,trans-Farnesyl diphosphate => di-trans,poly-cis-Undecaprenyl diphosphate. trans,trans-Farnesyl diphosphate + 8 Isopentenyl diphosphate <=> di-trans,poly-cis-Undecaprenyl diphosphate + 8 Diphosphate (R06447, EC 2.5.1.31). Catalysed by undecaprenyl diphosphate synthase: NI36_06150.
* trans,trans-Farnesyl diphosphate => all-trans-Heptaprenyl diphosphate. trans,trans-Farnesyl diphosphate + 4 Isopentenyl diphosphate <=> all-trans-Heptaprenyl diphosphate + 4 Diphosphate (R09247, EC 2.5.1.30). Catalysed by heptaprenyl diphosphate synthase component 1: NI36_07270; heptaprenyl diphosphate synthase component 2: NI36_07260.

## Modules complete in this genome
* C10-C20 isoprenoid biosynthesis, bacteria (M00364)
